Pathway: Galactose metabolism - Lactococcus lactis subsp. cremoris MG1363
KEGG pathway llm00052
Organism: Lactococcus lactis subsp. cremoris MG1363 (Prokaryotes > Bacteria > Bacilli > Lactococcus)
Derived from the reference map by orthology, which does not show that the pathway is active here.
Class: Metabolism > Carbohydrate metabolism

Galactose degradation, Leloir pathway, galactose => alpha-D-glucose-1P (module M00632, complete in this genome):
1. D-Galactose <=> alpha-D-Galactose (R10619, EC 5.1.3.3). Catalysed by aldose 1-epimerase: galM (llmg_2236).
2. alpha-D-Galactose => alpha-D-Galactose 1-phosphate. ATP + alpha-D-Galactose <=> ADP + alpha-D-Galactose 1-phosphate (R01092, EC 2.7.1.6). Catalysed by galactokinase: galK (llmg_2235).
3. alpha-D-Galactose 1-phosphate + UDP-glucose <=> UDP-alpha-D-galactose + D-Glucose 1-phosphate. UDP-glucose + alpha-D-Galactose 1-phosphate <=> D-Glucose 1-phosphate + UDP-alpha-D-galactose (R00955, EC 2.7.7.12). Catalysed by UDPglucose--hexose-1-phosphate uridylyltransferase: galT (llmg_2234).
4. UDP-alpha-D-galactose <=> UDP-glucose. UDP-glucose <=> UDP-alpha-D-galactose (R00291, EC 5.1.3.2). Catalysed by UDP-glucose 4-epimerase: llmg_2003, galE (llmg_2233).

Further reactions:
- UDP-alpha-D-galactose <=> UDP-alpha-D-galactofuranose (R00505, EC 5.4.99.9). Catalysed by UDP-galactopyranose mutase: glf1 (llmg_0224).
- D-Tagatose 6-phosphate <=> D-Tagatose 1,6-bisphosphate. D-Tagatose 6-phosphate + ATP <=> D-Tagatose 1,6-bisphosphate + ADP (R03236, EC 2.7.1.11). Catalysed by 6-phosphofructokinase 1: pfk (llmg_1118).
- D-Tagatose 6-phosphate <=> D-Tagatose 1,6-bisphosphate. CTP + D-Tagatose 6-phosphate <=> CDP + D-Tagatose 1,6-bisphosphate (R03237, EC 2.7.1.11). Catalysed by 6-phosphofructokinase 1: pfk.
- D-Tagatose 6-phosphate <=> D-Tagatose 1,6-bisphosphate. UTP + D-Tagatose 6-phosphate <=> UDP + D-Tagatose 1,6-bisphosphate (R03238, EC 2.7.1.11). Catalysed by 6-phosphofructokinase 1: pfk.
- D-Tagatose 6-phosphate <=> D-Tagatose 1,6-bisphosphate. ITP + D-Tagatose 6-phosphate <=> IDP + D-Tagatose 1,6-bisphosphate (R03239, EC 2.7.1.11). Catalysed by 6-phosphofructokinase 1: pfk.
- alpha-D-Glucose <=> alpha-D-Glucose 6-phosphate. ATP + alpha-D-Glucose <=> ADP + alpha-D-Glucose 6-phosphate (R01786, EC 2.7.1.2). Catalysed by glucokinase: glk (llmg_2299).
- Sucrose => D-Glucose + D-Fructose. Sucrose + H2O <=> D-Fructose + D-Glucose (R00801, EC 3.2.1.20). Catalysed by alpha-glucosidase: agl (llmg_0744), apu (llmg_1869).
- D-Glucose 1-phosphate <=> UDP-glucose. UTP + D-Glucose 1-phosphate <=> Diphosphate + UDP-glucose (R00289, EC 2.7.7.9). Catalysed by UTP--glucose-1-phosphate uridylyltransferase: galU (llmg_1113).

Modules complete in this genome:
- Galactose degradation, Leloir pathway, galactose => alpha-D-glucose-1P (M00632)
- UDP-Gal biosynthesis, Gal => UDP-Gal (M00554)
- UDP-Galf biosynthesis, UDP-Glc => UDP-Galf (M01004)
